Model Exported from COBRA Toolbox (hongzhonglu/yeast_GEM_multi_omics_analysis): Nicotinate and nicotinamide metabolism
Organism: Saccharomyces cerevisiae S288C
13 reactions and 12 genes.

reaction | equation | compartment | EC | gene rule | PMID
5'-nucleotidase (CMP) | CMP + H2O -> cytidine + phosphate | cytoplasm | - | PHM8 [YER037W] or SDT1 [YGL224C] | -
5'-nucleotidase (UMP) | H2O + UMP -> phosphate + uridine | cytoplasm | - | PHM8 [YER037W] or SDT1 [YGL224C] | -
NAD diphosphatase | H2O + NAD -> AMP + 2 H+ + NMN | cytoplasm | - | NPY1 [YGL067W] | -
NADH kinase | ATP + NADH -> ADP + H+ + NADPH | cytoplasm | - | YEF1 [YEL041W] or UTR1 [YJR049C] | -
NAPRtase | ATP + H+ + nicotinate + PRPP -> ADP + diphosphate + nicotinic acid D-ribonucleotide + phosphate | cytoplasm | - | NPT1 [YOR209C] | -
nicotinate-nucleotide adenylyltransferase | ATP + H+ + nicotinic acid D-ribonucleotide -> deamido-NAD(+) + diphosphate | cytoplasm | - | NMA2 [YGR010W] or NMA1 [YLR328W] | -
NAD synthase | ATP + deamido-NAD(+) + H2O + L-glutamine -> AMP + diphosphate + H+ + L-glutamate + NAD | cytoplasm | - | QNS1 [YHR074W] | -
NAPRtase | ATP + H+ + nicotinate + PRPP -> ADP + diphosphate + nicotinic acid D-ribonucleotide + phosphate | cytoplasm | - | NPT1 [YOR209C] | -
nicotinamide N-methyltransferase | nicotinamide + S-adenosyl-L-methionine -> 1-methylnicotinamide + S-adenosyl-L-homocysteine | cytoplasm | - | NNT1 [YLR285W] | -
nicotinamide-nucleotide adenylyltransferase | ATP + H+ + NMN -> diphosphate + NAD | cytoplasm | - | POF1 [YCL047C] or NMA1 [YLR328W] | -
nicotinamide-nucleotide adenylyltransferase | ATP + H+ + NMN -> diphosphate + NAD | cytoplasm | - | NMA2 [YGR010W] or NMA1 [YLR328W] | -
nicotinate-nucleotide diphosphorylase (carboxylating) | 2 H+ + PRPP + quinolinate -> CO2 + diphosphate + nicotinic acid D-ribonucleotide | cytoplasm | - | BNA6 [YFR047C] | -
deamino-NAD diphosphatase | H2O + deamido-NAD(+) -> AMP + 2 H+ + nicotinic acid D-ribonucleotide | cytoplasm | - | NPY1 [YGL067W] | -